One subsystem of KBase model GCF_000508245.1, a genome-scale metabolic model of Mycoplasma ovis str. Michigan: 5 reactions.
The model file names no subsystems; reactions are grouped by the subsystem or pathway that their identifiers have in BiGG, VMH, KEGG or MetaCyc, so a group may be only a fragment of its pathway.

1. ATP:D-glucose 6-phosphotransferase, EC 2.7.1.1, 2.7.1.2
   ADP + H+ + D-glucose-6-phosphate => ATP + D-Glucose  (cytosol)
   KEGG R00299

2. dTTP:alpha-D-glucose-1-phosphate thymidylyltransferase, EC 2.7.7.24
   Glucose-1-phosphate + TTP => PPi + dTDPglucose  (cytosol)
   KEGG R02328

3. dTDPglucose 4,6-hydro-lyase, EC 4.2.1.46
   dTDPglucose => H2O + dTDP-4-oxo-6-deoxy-D-glucose  (cytosol)
   KEGG R06513

4. dTDP-4-dehydro-6-deoxy-D-glucose 3,5-epimerase, EC 5.1.3.13
   dTDP-4-oxo-6-deoxy-D-glucose => dTDP-4-oxo-L-rhamnose  (cytosol)
   KEGG R06514

5. dTDP-6-deoxy-L-mannose:NADP+ 4-oxidoreductase, EC 1.1.1.133
   NADPH + H+ + dTDP-4-oxo-L-rhamnose => NADP + dTDP-rhamnose  (cytosol)
   KEGG R02777

Subsystem: Streptomycin biosynthesis